Pantothenate and CoA biosynthesis in an organism or community that the file does not name
Subsystem of A. rectalis ATCC 33656 (complicatedZ/CGP), a genome-scale metabolic model of an organism or community that the file does not name. It holds 11 reactions and 7 genes.
The model file names no subsystems; reactions are grouped by the subsystem or pathway that their identifiers have in BiGG, VMH, KEGG or MetaCyc, so a group may be only a fragment of its pathway.

reaction | equation | compartment | EC | gene rule | PMID
rxn12510_c0: ATP:pantothenate 4'-phosphotransferase | ATP + PAN -> ADP + H+ + 4-phosphopantothenate | cytosol | 2.7.1.33 | AMLOPFJK_00057 | -
rxn09177_c0: (R)-4'-Phosphopantothenate:L-cysteine ligase | CTP + L-Cysteine + 4-phosphopantothenate -> PPi + CMP + 2 H+ + (R)-4'-Phosphopantothenoyl-L-cysteine | cytosol | 6.3.2.5 | AMLOPFJK_00769 | -
rxn02341_c0: N-[(R)-4'-Phosphopantothenoyl]-L-cysteine carboxy-lyase | H+ + (R)-4'-Phosphopantothenoyl-L-cysteine -> CO2 + Phosphopantetheine | cytosol | 4.1.1.36 | AMLOPFJK_00769 | -
rxn02175_c0: ATP:pantetheine-4'-phosphate adenylyltransferase | ATP + Phosphopantetheine -> PPi + Dephospho-CoA | cytosol | 2.7.7.3 | AMLOPFJK_01568 | -
rxn00100_c0: ATP:dephospho-CoA 3'-phosphotransferase | ATP + Dephospho-CoA -> ADP + CoA + H+ | cytosol | 2.7.1.24 | AMLOPFJK_01458 | -
rxn12512_c0: (R)-4'-Phosphopantothenate:L-cysteine ligase | ATP + L-Cysteine + 4-phosphopantothenate -> PPi + AMP + 2 H+ + (R)-4'-Phosphopantothenoyl-L-cysteine | cytosol | 6.3.2.5, 6.3.2.51 | AMLOPFJK_00769 | -
rxn03047_c0: ATP:pantothenate 4'-phosphotransferase | ATP + N-Pantothenoylcysteine -> ADP + H+ + (R)-4'-Phosphopantothenoyl-L-cysteine | cytosol | 2.7.1.33 | AMLOPFJK_00057 | -
rxn02128_c0: ATP:pantothenate 4'-phosphotransferase | ATP + Pantetheine -> ADP + H+ + Phosphopantetheine | cytosol | 2.7.1.33, 2.7.1.34 | AMLOPFJK_00057 | -
rxn02186_c0: 2,3-Dihydroxy-3-methylbutanoate:NADP+ oxidoreductase (isomerizing) | NADPH + H+ + ALCTT <-> NADP + 2,3-Dihydroxy-isovalerate | cytosol | 1.1.1.86 | AMLOPFJK_01879 | -
rxn00898_c0: 2,3-Dihydroxy-3-methylbutanoate hydro-lyase | 2,3-Dihydroxy-isovalerate -> H2O + 3-Methyl-2-oxobutanoate | cytosol | 4.2.1.9 | AMLOPFJK_01761 | -
rxn00912_c0: 5,10-Methylenetetrahydrofolate:3-methyl-2-oxobutanoate hydroxymethyltransferase | H2O + 3-Methyl-2-oxobutanoate + 5-10-Methylenetetrahydrofolate <-> Tetrahydrofolate + 2-Dehydropantoate | cytosol | 2.1.2.11 | AMLOPFJK_02349 | -